ZS_bin_21_pep (JianfengLiu1/Biohydrogen_GEMs_iMeta): Lysine biosynthesis
Organism: an organism or community that the file does not name
3 reactions and 1 gene.
The model file names no subsystems; reactions are grouped by the subsystem or pathway that their identifiers have in BiGG, VMH, KEGG or MetaCyc, so a group may be only a fragment of its pathway.

1. L-2,3,4,5-tetrahydrodipicolinate N2-acetyltransferase, EC 2.3.1.-, 2.3.1.89
   Acetyl-CoA + H2O + 2,3,4,5-Tetrahydrodipicolinate <=> Coenzyme A + N-Acetyl-L-2-amino-6-oxopimelate  (cytosol)
   Rhea 13085, 13086; KEGG R04364; MetaNetX MNXR95864

2. E N-acetyl-L,L-diaminopimelate aminotransferase, EC 2.6.1.-
   L-Glutamate + N-Acetyl-L-2-amino-6-oxopimelate <=> 2-Oxoglutarate + N6-Acetyl-LL-2,6-diaminoheptanedioate  (cytosol)
   Genes: ZS_bin_21_GM001055
   Rhea 25315, 25316; KEGG R04467; MetaNetX MNXR95434

3. N-acetyl-L,L-diaminopimelate deacetylase, EC 3.5.1.47
   H2O + N6-Acetyl-LL-2,6-diaminoheptanedioate <=> LL-2,6-Diaminoheptanedioate + Acetate  (cytosol)
   Rhea 20405, 20406; KEGG R02733; MetaNetX MNXR97140